One subsystem of P2_F9 (Mvgnu/glyclact), a genome-scale metabolic model of an organism or community that the file does not name: 4 reactions and 5 genes.
The model file names no subsystems; reactions are grouped by the subsystem or pathway that their identifiers have in BiGG, VMH, KEGG or MetaCyc, so a group may be only a fragment of its pathway.

1. Deamino-NAD+ nucleotidohydrolase, EC 3.6.1.22, 3.6.1.9
   Deamino-NAD+ + H2O => AMP + 2 H+ + Nicotinate D-ribonucleotide  (cytosol)
   Genes: MMFFGEPD_02385 or MMFFGEPD_03658
   KEGG R03004; MetaNetX MNXR97624

2. 5'-nucleotidase, EC 3.1.3.-, 3.1.3.5
   H2O + Nicotinate D-ribonucleotide => Nicotinate D-ribonucleoside + Phosphate  (cytosol)
   Genes: MMFFGEPD_00273
   Rhea 30935, 30936; KEGG R03346; MetaNetX MNXR102027

3. Nicotinamide ribonucleotide phosphohydrolase, EC 3.1.3.-, 3.1.3.5
   H2O + NMN => Phosphate + N Ribosylnicotinamide  (cytosol)
   Genes: MMFFGEPD_00273
   Rhea 30815, 30816; KEGG R02323; MetaNetX MNXR101970

4. Purine nucleoside phosphorylase, EC 2.4.2.1
   Phosphate + N Ribosylnicotinamide <=> H+ + Nicotinamide + Alpha-D-Ribose 1-phosphate  (cytosol)
   Genes: MMFFGEPD_00287 or MMFFGEPD_01278
   KEGG R02294; MetaNetX MNXR103048

Genes: MMFFGEPD_02385, MMFFGEPD_03658, MMFFGEPD_00273, MMFFGEPD_00287, MMFFGEPD_01278

Subsystem: NAD Metabolism